Cardiolipin Biosynthesis CL(22:5(7Z,10Z,13Z,16Z,19Z)/22:5(4Z,7Z,10Z,13Z,16Z)/16:0/18:1(9Z)) (SMP0254263)

Organism: Homo sapiens
Category: Metabolite Pathway / Metabolic

Description:
Cardiolipin (CL) is an important component of the inner mitochondrial membrane where it constitutes about 20% of the total lipid composition. It is essential for the optimal function of numerous enzymes that are involved in mitochondrial energy metabolism (Wikipedia). Cardiolipin biosynthesis occurs mainly in the mitochondria, but there also exists an alternative synthesis route for CDP-diacylglycerol that takes place in the endoplasmic reticulum. This second route may supplement this pathway. All membrane-localized enzymes are coloured dark green in the image. First, dihydroxyacetone phosphate (or glycerone phosphate) from glycolysis is used by the cytosolic enzyme glycerol-3-phosphate dehydrogenase [NAD(+)] to synthesize sn-glycerol 3-phosphate. Second, the mitochondrial outer membrane enzyme glycerol-3-phosphate acyltransferase esterifies an acyl-group to the sn-1 position of sn-glycerol 3-phosphate to form 1-acyl-sn-glycerol 3-phosphate (lysophosphatidic acid or LPA). Third, the enzyme 1-acyl-sn-glycerol-3-phosphate acyltransferase converts LPA into phosphatidic acid (PA or 1,2-diacyl-sn-glycerol 3-phosphate) by esterifying an acyl-group to the sn-2 position of the glycerol backbone. PA is then transferred to the inner mitochondrial membrane to continue cardiolipin synthesis. Fourth, magnesium-dependent phosphatidate cytidylyltransferase catalyzes the conversion of PA into CDP-diacylglycerol. Fifth, CDP-diacylglycerol--glycerol-3-phosphate 3-phosphatidyltransferase synthesizes phosphatidylglycerophosphate (PGP). Sixth, phosphatidylglycerophosphatase and protein-tyrosine phosphatase dephosphorylates PGP to form phosphatidylglycerol (PG). Last, cardiolipin synthase catalyzes the synthesis of cardiolipin by transferring a phosphatidyl group from a second CDP-diacylglycerol to PG. It requires a divalent metal cation cofactor.

References:
PMID 16678169, PMID 21173190, PMID 22409430, PMID 18238778, PMID 24549054, PMID 7772607, PMID 14702039, PMID 17974005